2-Acyl-sn-glycero-3-phosphoglycerol (N-C18:1) metabolism (SMP0685238)

Organism: Acidaminococcus fermentans
Category: Metabolite Pathway / Metabolic
Propagated by homology from SMP0653543

Description
The metabolism of 1-Acyl-sn-glycero-3-phosphoethanolamine compounds represents a tightly coordinated sequence of biosynthetic and degradative processes that connect lipid metabolism with central carbon pathways such as glycolysis. The pathway typically begins with the formation of glycerol 3-phosphate, generated through the NADPH-dependent reduction of dihydroxyacetone phosphate (DHAP) by glycerol-3-phosphate dehydrogenase, linking the lipid pathway to glycolytic intermediates. This glycerol 3-phosphate then serves as a foundational scaffold for phospholipid biosynthesis. In the first acylation step, glycerol-3-phosphate acyltransferase transfers an acyl group from a corresponding acyl-CoA (such as lauroyl-, myristoyl-, or palmitoyl-CoA) to the sn-1 position, producing a lysophosphatidic acid (LysoPA) species. A second acyl chain, typically unsaturated, is added at the sn-2 position by 1-acylglycerol-3-phosphate O-acyltransferase, forming a fully acylated phosphatidic acid (PA). This PA is then activated by CDP-diglyceride synthetase using cytidine triphosphate (CTP) to yield CDP-diacylglycerol (CDP-DG), a key intermediate in the biosynthesis of phospholipids. Through the action of phosphatidylserine synthase, L-serine is incorporated to form phosphatidylserine (PS), which is subsequently decarboxylated by phosphatidylserine decarboxylase to produce phosphatidylethanolamine (PE). This PE can then undergo N-acylation of its ethanolamine headgroup, catalyzed by phospholipase A1, which transfers an additional acyl group (often saturated) from an acyl-CoA to form 1-Acyl-sn-glycero-3-phosphoethanolamine (N-acyl-PE). At this point, the N-acyl-PE molecule may function as a membrane-associated signaling or structural lipid. However, it can also be routed back into central metabolism. Glycerophosphoryl diester phosphodiesterase hydrolyzes the compound to yield 1-acyl-sn-glycerol 3-phosphate, ethanolamine, and a proton. The liberated ethanolamine is further catabolized by ethanolamine ammonia-lyase, which converts it into acetaldehyde and ammonia. Acetaldehyde is then oxidized by acetaldehyde dehydrogenase in the presence of NAD⁺ and Coenzyme A to form acetyl-CoA, a core metabolic intermediate that feeds directly into the TCA cycle or glycolysis via the acetyl-CoA.